# Biosynthesis of amino acids - Thermovirga lienii
KEGG pathway tli01230
Organism: Thermovirga lienii (Prokaryotes > Bacteria > Synergistota > Thermovirga)
The steps and any description are KEGG's general ones. This genome's genes are matched to them by orthology.
Class: Pathway map

[Valine/isoleucine biosynthesis, pyruvate => valine / 2-oxobutanoate => isoleucine (module M00019, complete in this genome)]
1. Pyruvate => (S)-2-Acetolactate. (S)-2-Acetolactate + CO2 <=> 2 Pyruvate (R00226, EC 2.2.1.6). Catalysed by acetolactate synthase I/II/III large subunit: Tlie_0137, Tlie_1718; acetolactate synthase I/III small subunit: Tlie_0143.
2. (S)-2-Acetolactate <=> 3-Hydroxy-3-methyl-2-oxobutanoic acid (R05071, EC 1.1.1.86). Catalysed by ketol-acid reductoisomerase: Tlie_0142.
3. 3-Hydroxy-3-methyl-2-oxobutanoic acid => (R)-2,3-Dihydroxy-3-methylbutanoate. (R)-2,3-Dihydroxy-3-methylbutanoate + NADP+ <=> 3-Hydroxy-3-methyl-2-oxobutanoic acid + NADPH + H+ (R04440, EC 1.1.1.86). Catalysed by ketol-acid reductoisomerase: Tlie_0142.
* Alternative to steps 2-3: (S)-2-Acetolactate => (R)-2,3-Dihydroxy-3-methylbutanoate. (R)-2,3-Dihydroxy-3-methylbutanoate + NADP+ <=> (S)-2-Acetolactate + NADPH + H+ (R04439, EC 1.1.1.86). Catalysed by ketol-acid reductoisomerase: Tlie_0142.
4. (R)-2,3-Dihydroxy-3-methylbutanoate => 3-Methyl-2-oxobutanoic acid. (R)-2,3-Dihydroxy-3-methylbutanoate <=> 3-Methyl-2-oxobutanoic acid + H2O (R04441, EC 4.2.1.9). Catalysed by dihydroxy-acid dehydratase: Tlie_0028, Tlie_0144.
5. 3-Methyl-2-oxobutanoic acid <=> L-Valine. L-Valine + 2-Oxoglutarate <=> 3-Methyl-2-oxobutanoic acid + L-Glutamate (R01214, EC 2.6.1.42). Catalysed by branched-chain amino acid aminotransferase: Tlie_1705, Tlie_1706.
6. New starting compound: 2-Oxobutanoate => (S)-2-Aceto-2-hydroxybutanoate. Pyruvate + 2-Oxobutanoate <=> (S)-2-Aceto-2-hydroxybutanoate + CO2 (R08648, EC 2.2.1.6). Catalysed by acetolactate synthase I/II/III large subunit: Tlie_0137, Tlie_1718; acetolactate synthase I/III small subunit: Tlie_0143.
7. (S)-2-Aceto-2-hydroxybutanoate <=> (R)-3-Hydroxy-3-methyl-2-oxopentanoate (R05069, EC 1.1.1.86). Catalysed by ketol-acid reductoisomerase: Tlie_0142.
8. (R)-3-Hydroxy-3-methyl-2-oxopentanoate => (R)-2,3-Dihydroxy-3-methylpentanoate. (R)-2,3-Dihydroxy-3-methylpentanoate + NADP+ <=> (R)-3-Hydroxy-3-methyl-2-oxopentanoate + NADPH + H+ (R05068, EC 1.1.1.86). Catalysed by ketol-acid reductoisomerase: Tlie_0142.
9. (R)-2,3-Dihydroxy-3-methylpentanoate => (S)-3-Methyl-2-oxopentanoic acid. (R)-2,3-Dihydroxy-3-methylpentanoate <=> (S)-3-Methyl-2-oxopentanoic acid + H2O (R05070, EC 4.2.1.9). Catalysed by dihydroxy-acid dehydratase: Tlie_0028, Tlie_0144.
10. (S)-3-Methyl-2-oxopentanoic acid <=> L-Isoleucine. L-Isoleucine + 2-Oxoglutarate <=> (S)-3-Methyl-2-oxopentanoic acid + L-Glutamate (R02199, EC 2.6.1.42). Catalysed by branched-chain amino acid aminotransferase: Tlie_1705, Tlie_1706.

[Tryptophan biosynthesis, chorismate => tryptophan (module M00023, complete in this genome)]
1. Chorismate => Anthranilate. Chorismate + Ammonia <=> Anthranilate + Pyruvate + H2O (R00985, EC 4.1.3.27). Catalysed by anthranilate synthase component I: Tlie_1845; anthranilate synthase component II: Tlie_1844. Alternatively: Chorismate + L-Glutamine <=> Anthranilate + Pyruvate + L-Glutamate (R00986, EC 4.1.3.27). Catalysed by anthranilate synthase component I: Tlie_1845; anthranilate synthase component II: Tlie_1844.
2. Anthranilate => N-(5-Phospho-D-ribosyl)anthranilate. N-(5-Phospho-D-ribosyl)anthranilate + Diphosphate <=> Anthranilate + 5-Phospho-alpha-D-ribose 1-diphosphate (R01073, EC 2.4.2.18). Catalysed by anthranilate phosphoribosyltransferase: Tlie_1843.
3. N-(5-Phospho-D-ribosyl)anthranilate <=> 1-(2-Carboxyphenylamino)-1-deoxy-D-ribulose 5-phosphate (R03509, EC 5.3.1.24). Catalysed by phosphoribosylanthranilate isomerase: Tlie_1841.
4. 1-(2-Carboxyphenylamino)-1-deoxy-D-ribulose 5-phosphate => Indoleglycerol phosphate. 1-(2-Carboxyphenylamino)-1-deoxy-D-ribulose 5-phosphate <=> Indoleglycerol phosphate + CO2 + H2O (R03508, EC 4.1.1.48). Catalysed by indole-3-glycerol phosphate synthase: Tlie_1842.
5. Indoleglycerol phosphate => L-Tryptophan. L-Serine + Indoleglycerol phosphate <=> L-Tryptophan + D-Glyceraldehyde 3-phosphate + H2O (R02722, EC 4.2.1.20). Catalysed by tryptophan synthase alpha chain: Tlie_1839; tryptophan synthase beta chain: Tlie_1646, Tlie_1840.

[Glycolysis, core module involving three-carbon compounds (module M00002, complete in this genome)]
1. Glycerone phosphate <=> D-Glyceraldehyde 3-phosphate. D-Glyceraldehyde 3-phosphate <=> Glycerone phosphate (R01015, EC 5.3.1.1). Catalysed by triosephosphate isomerase (TIM): Tlie_0997.
2. D-Glyceraldehyde 3-phosphate <=> 3-Phospho-D-glyceroyl phosphate. D-Glyceraldehyde 3-phosphate + Orthophosphate + NAD+ <=> 3-Phospho-D-glyceroyl phosphate + NADH + H+ (R01061, EC 1.2.1.12). Catalysed by glyceraldehyde 3-phosphate dehydrogenase (phosphorylating): Tlie_0995.
3. 3-Phospho-D-glyceroyl phosphate <=> 3-Phospho-D-glycerate. ATP + 3-Phospho-D-glycerate <=> ADP + 3-Phospho-D-glyceroyl phosphate (R01512, EC 2.7.2.3). Catalysed by phosphoglycerate kinase: Tlie_0996.
4. 3-Phospho-D-glycerate <=> 2-Phospho-D-glycerate. 2-Phospho-D-glycerate <=> 3-Phospho-D-glycerate (R01518, EC 5.4.2.12). Catalysed by 2,3-bisphosphoglycerate-independent phosphoglycerate mutase: Tlie_0818.
5. 2-Phospho-D-glycerate <=> Phosphoenolpyruvate. 2-Phospho-D-glycerate <=> Phosphoenolpyruvate + H2O (R00658, EC 4.2.1.11). Catalysed by enolase 1/2/3: Tlie_0609.
6. Phosphoenolpyruvate => Pyruvate. ATP + Pyruvate <=> ADP + Phosphoenolpyruvate (R00200, EC 2.7.1.40). Catalysed by pyruvate kinase: Tlie_0755.

[Threonine biosynthesis, aspartate => homoserine => threonine (module M00018, complete in this genome)]
1. L-Aspartate => 4-Phospho-L-aspartate. ATP + L-Aspartate <=> ADP + 4-Phospho-L-aspartate (R00480, EC 2.7.2.4). Catalysed by aspartate kinase: Tlie_0591.
2. 4-Phospho-L-aspartate => L-Aspartate 4-semialdehyde. L-Aspartate 4-semialdehyde + Orthophosphate + NADP+ <=> 4-Phospho-L-aspartate + NADPH + H+ (R02291, EC 1.2.1.11). Catalysed by aspartate-semialdehyde dehydrogenase: Tlie_0592.
3. L-Aspartate 4-semialdehyde => L-Homoserine. L-Homoserine + NAD+ <=> L-Aspartate 4-semialdehyde + NADH + H+ (R01773, EC 1.1.1.3). Catalysed by homoserine dehydrogenase: Tlie_0421, Tlie_1159, Tlie_1552. Alternatively: L-Homoserine + NADP+ <=> L-Aspartate 4-semialdehyde + NADPH + H+ (R01775, EC 1.1.1.3). Catalysed by homoserine dehydrogenase: Tlie_0421, Tlie_1159, Tlie_1552.
4. L-Homoserine => O-Phospho-L-homoserine. ATP + L-Homoserine <=> ADP + O-Phospho-L-homoserine (R01771, EC 2.7.1.39). Catalysed by homoserine kinase: Tlie_0590.
5. O-Phospho-L-homoserine => L-Threonine. O-Phospho-L-homoserine + H2O <=> L-Threonine + Orthophosphate (R01466, EC 4.2.3.1). Catalysed by threonine synthase: Tlie_0397, Tlie_0589, Tlie_1734.

[Lysine biosynthesis, mediated by LysW, 2-aminoadipate => lysine (module M00031, complete in this genome)]
1. L-2-Aminoadipate => LysW-gamma-L-alpha-aminoadipate. L-2-Aminoadipate + alpha-Aminoadipate carrier protein LysW + ATP <=> LysW-gamma-L-alpha-aminoadipate + ADP + Orthophosphate (R09775, EC 6.3.2.43). Catalysed by [lysine-biosynthesis-protein LysW]---L-2-aminoadipate ligase: Tlie_1469.
2. LysW-gamma-L-alpha-aminoadipate => LysW-gamma-L-alpha-aminoadipyl 6-phosphate. LysW-gamma-L-alpha-aminoadipate + ATP <=> LysW-gamma-L-alpha-aminoadipyl 6-phosphate + ADP (R09776, EC 2.7.2.17). Catalysed by [amino group carrier protein]-L-2-aminoadipate/L-glutamate 6-kinase: Tlie_1471.
3. LysW-gamma-L-alpha-aminoadipyl 6-phosphate => LysW-gamma-L-alpha-aminoadipate 6-semialdehyde. LysW-gamma-L-alpha-aminoadipyl 6-phosphate + NADPH + H+ <=> LysW-gamma-L-alpha-aminoadipate 6-semialdehyde + NADP+ + Orthophosphate (R09777, EC 1.2.1.103). Catalysed by [amino group carrier protein]-6-phospho-L-2-aminoadipate/5-phospho-L-glutamate reductase: Tlie_1470.
4. LysW-gamma-L-alpha-aminoadipate 6-semialdehyde => LysW-gamma-L-lysine. LysW-gamma-L-alpha-aminoadipate 6-semialdehyde + L-Glutamate <=> LysW-gamma-L-lysine + 2-Oxoglutarate (R09778, EC 2.6.1.118). Catalysed by [amino-group carrier protein]-gamma-(L-lysyl/L-ornithyl)-L-glutamate aminotransferase: Tlie_1472.
5. LysW-gamma-L-lysine => L-Lysine. LysW-gamma-L-lysine + H2O <=> L-Lysine + alpha-Aminoadipate carrier protein LysW (R09779, EC 3.5.1.130). Catalysed by [amino group carrier protein]-lysine/ornithine hydrolase: Tlie_1473.

[Pentose phosphate pathway, non-oxidative phase, fructose-6P => ribose-5P (module M00007, complete in this genome)]
1. D-Fructose 6-phosphate + D-Glyceraldehyde 3-phosphate <=> D-Erythrose 4-phosphate + D-Xylulose 5-phosphate (R01067, EC 2.2.1.1). Catalysed by transketolase: Tlie_1281, Tlie_1372, Tlie_1373, Tlie_1477, Tlie_1478.
2. D-Erythrose 4-phosphate + D-Fructose 6-phosphate <=> Sedoheptulose 7-phosphate + D-Glyceraldehyde 3-phosphate. Sedoheptulose 7-phosphate + D-Glyceraldehyde 3-phosphate <=> D-Erythrose 4-phosphate + D-Fructose 6-phosphate (R08575, EC 2.2.1.2). Catalysed by transaldolase: Tlie_0579.
3. Sedoheptulose 7-phosphate + D-Glyceraldehyde 3-phosphate <=> D-Ribose 5-phosphate + D-Xylulose 5-phosphate (R01641, EC 2.2.1.1). Catalysed by transketolase: Tlie_1281, Tlie_1372, Tlie_1373, Tlie_1477, Tlie_1478.
4. D-Xylulose 5-phosphate <=> D-Ribulose 5-phosphate. D-Ribulose 5-phosphate <=> D-Xylulose 5-phosphate (R01529, EC 5.1.3.1). Catalysed by ribulose-phosphate 3-epimerase: Tlie_0847.
5. D-Ribulose 5-phosphate <=> D-Ribose 5-phosphate. D-Ribose 5-phosphate <=> D-Ribulose 5-phosphate (R01056, EC 5.3.1.6). Catalysed by ribose 5-phosphate isomerase A: Tlie_0387.

[Arginine biosynthesis, ornithine => arginine (module M00844, complete in this genome)]
1. Carbamoyl phosphate + L-Ornithine => L-Citrulline. Carbamoyl phosphate + L-Ornithine <=> Orthophosphate + L-Citrulline (R01398, EC 2.1.3.3). Catalysed by ornithine carbamoyltransferase: Tlie_1041, Tlie_1727.
2. L-Citrulline + L-Aspartate => N-(L-Arginino)succinate. ATP + L-Citrulline + L-Aspartate <=> AMP + Diphosphate + N-(L-Arginino)succinate (R01954, EC 6.3.4.5). Catalysed by argininosuccinate synthase: Tlie_1168.
3. N-(L-Arginino)succinate => L-Arginine + Fumarate. N-(L-Arginino)succinate <=> Fumarate + L-Arginine (R01086, EC 4.3.2.1). Catalysed by argininosuccinate lyase: Tlie_0540.

[Cysteine biosynthesis, serine => cysteine (module M00021, complete in this genome)]
1. L-Serine => O-Acetyl-L-serine. L-Serine + Acetyl-CoA <=> O-Acetyl-L-serine + CoA (R00586, EC 2.3.1.30). Catalysed by serine O-acetyltransferase: Tlie_0368.
2. O-Acetyl-L-serine + Hydrogen sulfide => L-Cysteine. O-Acetyl-L-serine + Hydrogen sulfide <=> L-Cysteine + Acetate (R00897, EC 2.5.1.47). Catalysed by cysteine synthase: Tlie_0367, Tlie_1671, Tlie_1732.

[Methionine biosynthesis, aspartate => homoserine => methionine (module M00017, partly present)]
1. L-Aspartate => 4-Phospho-L-aspartate. Reaction R00480 (Tlie_0591), as in step 1 of module M00018.
2. 4-Phospho-L-aspartate => L-Aspartate 4-semialdehyde. Reaction R02291 (Tlie_0592), as in step 2 of module M00018.
3. L-Aspartate 4-semialdehyde => L-Homoserine. Reaction R01773 (Tlie_0421, Tlie_1159, Tlie_1552), as in step 3 of module M00018. Alternatively: Reaction R01775 (Tlie_0421, Tlie_1159, Tlie_1552), as in step 3 of module M00018.
4. L-Homoserine => O-Succinyl-L-homoserine. Succinyl-CoA + L-Homoserine <=> CoA + O-Succinyl-L-homoserine (R01777, EC 2.3.1.46). Catalysed by homoserine O-acetyltransferase/O-succinyltransferase: Tlie_0168.
5. O-Succinyl-L-homoserine => L-Cystathionine. O-Succinyl-L-homoserine + L-Cysteine <=> L-Cystathionine + Succinate (R03260, EC 2.5.1.48). Catalysed by cystathionine gamma-synthase: Tlie_1507.
6. From the product of step 3: L-Homoserine => O-Phospho-L-homoserine. Reaction R01771 (Tlie_0590), as in step 4 of module M00018.
7. O-Phospho-L-homoserine => L-Cystathionine. Reaction R13363. No gene is listed for this step.
8. L-Cystathionine => L-Homocysteine. Reaction R01286. No gene is listed for this step.
9. L-Homocysteine => L-Methionine. 5-Methyltetrahydrofolate + L-Homocysteine <=> Tetrahydrofolate + L-Methionine (R00946, EC 2.1.1.13). Catalysed by 5-methyltetrahydrofolate--homocysteine methyltransferase: Tlie_0291.

[Histidine biosynthesis, PRPP => histidine (module M00026, partly present)]
1. 5-Phospho-alpha-D-ribose 1-diphosphate => 1-(5-Phospho-D-ribosyl)-ATP. 1-(5-Phospho-D-ribosyl)-ATP + Diphosphate <=> ATP + 5-Phospho-alpha-D-ribose 1-diphosphate (R01071, EC 2.4.2.17). Catalysed by ATP phosphoribosyltransferase: Tlie_0834; ATP phosphoribosyltransferase regulatory subunit: Tlie_0835.
2. 1-(5-Phospho-D-ribosyl)-ATP => Phosphoribosyl-AMP. 1-(5-Phospho-D-ribosyl)-ATP + H2O <=> Phosphoribosyl-AMP + Diphosphate (R04035, EC 3.6.1.31). Catalysed by phosphoribosyl-AMP cyclohydrolase / phosphoribosyl-ATP pyrophosphohydrolase: Tlie_0829.
3. Phosphoribosyl-AMP => 5-(5-Phospho-D-ribosylaminoformimino)-1-(5-phosphoribosyl)-imidazole-4-carboxamide. Phosphoribosyl-AMP + H2O <=> 5-(5-Phospho-D-ribosylaminoformimino)-1-(5-phosphoribosyl)-imidazole-4-carboxamide (R04037, EC 3.5.4.19). Catalysed by phosphoribosyl-AMP cyclohydrolase / phosphoribosyl-ATP pyrophosphohydrolase: Tlie_0829.
4. 5-(5-Phospho-D-ribosylaminoformimino)-1-(5-phosphoribosyl)-imidazole-4-carboxamide <=> N-(5'-Phospho-D-1'-ribulosylformimino)-5-amino-1-(5''-phospho-D-ribosyl)-4-imidazolecarboxamide (R04640, EC 5.3.1.16). Catalysed by phosphoribosylformimino-5-aminoimidazole carboxamide ribotide isomerase: Tlie_0831.
5. N-(5'-Phospho-D-1'-ribulosylformimino)-5-amino-1-(5''-phospho-D-ribosyl)-4-imidazolecarboxamide => D-erythro-1-(Imidazol-4-yl)glycerol 3-phosphate. N-(5'-Phospho-D-1'-ribulosylformimino)-5-amino-1-(5''-phospho-D-ribosyl)-4-imidazolecarboxamide + L-Glutamine <=> D-erythro-1-(Imidazol-4-yl)glycerol 3-phosphate + 1-(5'-Phosphoribosyl)-5-amino-4-imidazolecarboxamide + L-Glutamate (R04558, EC 4.3.2.10). Catalysed by imidazole glycerol-phosphate synthase subunit HisF: Tlie_0830; imidazole glycerol-phosphate synthase subunit HisH: Tlie_0832.
6. D-erythro-1-(Imidazol-4-yl)glycerol 3-phosphate => 3-(Imidazol-4-yl)-2-oxopropyl phosphate. D-erythro-1-(Imidazol-4-yl)glycerol 3-phosphate <=> 3-(Imidazol-4-yl)-2-oxopropyl phosphate + H2O (R03457, EC 4.2.1.19). Catalysed by imidazoleglycerol-phosphate dehydratase: Tlie_0833.
7. 3-(Imidazol-4-yl)-2-oxopropyl phosphate => L-Histidinol phosphate. L-Histidinol phosphate + 2-Oxoglutarate <=> 3-(Imidazol-4-yl)-2-oxopropyl phosphate + L-Glutamate (R03243, EC 2.6.1.9). Catalysed by histidinol-phosphate aminotransferase: Tlie_0286, Tlie_0837, Tlie_1054, Tlie_1793.
8. L-Histidinol phosphate => L-Histidinol. Reaction R03013. No gene is listed for this step.
9. L-Histidinol => L-Histidinal. L-Histidinol + NAD+ <=> L-Histidinal + NADH + H+ (R03012, EC 1.1.1.23). Catalysed by histidinol dehydrogenase: Tlie_0836.
10. L-Histidinal => L-Histidine. L-Histidinal + H2O + NAD+ <=> L-Histidine + NADH + H+ (R01163, EC 1.1.1.23). Catalysed by histidinol dehydrogenase: Tlie_0836.

[Lysine biosynthesis, DAP aminotransferase pathway, aspartate => lysine (module M00527, partly present)]
1. L-Aspartate => 4-Phospho-L-aspartate. Reaction R00480 (Tlie_0591), as in step 1 of module M00018.
2. 4-Phospho-L-aspartate => L-Aspartate 4-semialdehyde. Reaction R02291 (Tlie_0592), as in step 2 of module M00018.
3. L-Aspartate 4-semialdehyde => (2S,4S)-4-Hydroxy-2,3,4,5-tetrahydrodipicolinate. Reaction R10147. No gene is listed for this step.
4. (2S,4S)-4-Hydroxy-2,3,4,5-tetrahydrodipicolinate => 2,3,4,5-Tetrahydrodipicolinate. 2,3,4,5-Tetrahydrodipicolinate + NAD+ + H2O <=> (2S,4S)-4-Hydroxy-2,3,4,5-tetrahydrodipicolinate + NADH + H+ (R04198, EC 1.17.1.8). Catalysed by 4-hydroxy-tetrahydrodipicolinate reductase: Tlie_0251. Alternatively: 2,3,4,5-Tetrahydrodipicolinate + NADP+ + H2O <=> (2S,4S)-4-Hydroxy-2,3,4,5-tetrahydrodipicolinate + NADPH + H+ (R04199, EC 1.17.1.8). Catalysed by 4-hydroxy-tetrahydrodipicolinate reductase: Tlie_0251.
5. 2,3,4,5-Tetrahydrodipicolinate => LL-2,6-Diaminoheptanedioate. LL-2,6-Diaminoheptanedioate + 2-Oxoglutarate <=> 2,3,4,5-Tetrahydrodipicolinate + L-Glutamate + H2O (R07613, EC 2.6.1.83). Catalysed by LL-diaminopimelate aminotransferase: Tlie_0383.
6. LL-2,6-Diaminoheptanedioate <=> meso-2,6-Diaminoheptanedioate (R02735, EC 5.1.1.7). Catalysed by diaminopimelate epimerase: Tlie_1658, Tlie_1659.
7. meso-2,6-Diaminoheptanedioate => L-Lysine. Reaction R00451. No gene is listed for this step.

[Shikimate pathway, phosphoenolpyruvate + erythrose-4P => chorismate (module M00022, partly present)]
1. Phosphoenolpyruvate + D-Erythrose 4-phosphate => 2-Dehydro-3-deoxy-D-arabino-heptonate 7-phosphate. Phosphoenolpyruvate + D-Erythrose 4-phosphate + H2O <=> 2-Dehydro-3-deoxy-D-arabino-heptonate 7-phosphate + Orthophosphate (R01826, EC 2.5.1.54). Catalysed by 3-deoxy-7-phosphoheptulonate synthase: Tlie_1899.
2. 2-Dehydro-3-deoxy-D-arabino-heptonate 7-phosphate => 3-Dehydroquinate. 2-Dehydro-3-deoxy-D-arabino-heptonate 7-phosphate <=> 3-Dehydroquinate + Orthophosphate (R03083, EC 4.2.3.4). Catalysed by shikimate kinase / 3-dehydroquinate synthase: Tlie_1894.
3. 3-Dehydroquinate => 3-Dehydroshikimate. 3-Dehydroquinate <=> 3-Dehydroshikimate + H2O (R03084, EC 4.2.1.10). Catalysed by 3-dehydroquinate dehydratase I: Tlie_0255.
4. 3-Dehydroshikimate => Shikimate. Reaction R02413. No gene is listed for this step.
5. Shikimate => Shikimate 3-phosphate. ATP + Shikimate <=> ADP + Shikimate 3-phosphate (R02412, EC 2.7.1.71). Catalysed by shikimate kinase / 3-dehydroquinate synthase: Tlie_1894.
6. Shikimate 3-phosphate => 5-O-(1-Carboxyvinyl)-3-phosphoshikimate. Phosphoenolpyruvate + Shikimate 3-phosphate <=> Orthophosphate + 5-O-(1-Carboxyvinyl)-3-phosphoshikimate (R03460, EC 2.5.1.19). Catalysed by 3-phosphoshikimate 1-carboxyvinyltransferase: Tlie_1897.
7. 5-O-(1-Carboxyvinyl)-3-phosphoshikimate => Chorismate. 5-O-(1-Carboxyvinyl)-3-phosphoshikimate <=> Chorismate + Orthophosphate (R01714, EC 4.2.3.5). Catalysed by chorismate synthase: Tlie_1895.

[Ornithine biosynthesis, mediated by LysW, glutamate => ornithine (module M00763, partly present)]
1. L-Glutamate => LysW-L-glutamate. Reaction R10929. No gene is listed for this step.
2. LysW-L-glutamate => LysW-L-glutamyl 5-phosphate. LysW-L-glutamate + ATP <=> LysW-L-glutamyl 5-phosphate + ADP (R10930, EC 2.7.2.19). Catalysed by [amino group carrier protein]-L-2-aminoadipate/L-glutamate 6-kinase: Tlie_1471.
3. LysW-L-glutamyl 5-phosphate => LysW-L-glutamate 5-semialdehyde. LysW-L-glutamyl 5-phosphate + NADPH + H+ <=> LysW-L-glutamate 5-semialdehyde + NADP+ + Orthophosphate (R10931, EC 1.2.1.106). Catalysed by [amino group carrier protein]-6-phospho-L-2-aminoadipate/5-phospho-L-glutamate reductase: Tlie_1470.
4. LysW-L-glutamate 5-semialdehyde => LysW-L-ornithine. LysW-L-glutamate 5-semialdehyde + L-Glutamate <=> LysW-L-ornithine + 2-Oxoglutarate (R10932, EC 2.6.1.-). Catalysed by [amino-group carrier protein]-gamma-(L-lysyl/L-ornithyl)-L-glutamate aminotransferase: Tlie_1472.
5. LysW-L-ornithine => L-Ornithine. LysW-L-ornithine + H2O <=> L-Ornithine + alpha-Aminoadipate carrier protein LysW (R10933, EC 3.5.1.132). Catalysed by [amino group carrier protein]-lysine/ornithine hydrolase: Tlie_1473.

[Tyrosine biosynthesis, chorismate => HPP => tyrosine (module M00025, partly present)]
1. Chorismate <=> Prephenate (R01715, EC 5.4.99.5). Catalysed by chorismate mutase / prephenate dehydratase: Tlie_1838.
2. Prephenate => 3-(4-Hydroxyphenyl)pyruvate. Prephenate + NAD+ <=> 3-(4-Hydroxyphenyl)pyruvate + CO2 + NADH + H+ (R01728, EC 1.3.1.12). Catalysed by prephenate dehydrogenase: Tlie_1898.
3. 3-(4-Hydroxyphenyl)pyruvate => L-Tyrosine. L-Tyrosine + 2-Oxoglutarate <=> 3-(4-Hydroxyphenyl)pyruvate + L-Glutamate (R00734, EC 2.6.1.1, 2.6.1.9). Catalysed by aspartate aminotransferase: Tlie_1179, Tlie_1476; histidinol-phosphate aminotransferase: Tlie_0286, Tlie_0837, Tlie_1054, Tlie_1793.

[Isoleucine biosynthesis, pyruvate => 2-oxobutanoate (module M00535, partly present)]
1. Pyruvate => (R)-2-Methylmalate. Reaction R07399. No gene is listed for this step.
2. (R)-2-Methylmalate => 2-Methylmaleate. (R)-2-Methylmalate <=> 2-Methylmaleate + H2O (R03896, EC 4.2.1.35). Catalysed by 3-isopropylmalate/(R)-2-methylmalate dehydratase large subunit: Tlie_0140, Tlie_1562, Tlie_1564, Tlie_1834; 3-isopropylmalate/(R)-2-methylmalate dehydratase small subunit: Tlie_0139, Tlie_1563, Tlie_1565, Tlie_1833.
3. 2-Methylmaleate => D-erythro-3-Methylmalate. 2-Methylmaleate + H2O <=> D-erythro-3-Methylmalate (R03898, EC 4.2.1.35). Catalysed by 3-isopropylmalate/(R)-2-methylmalate dehydratase large subunit: Tlie_0140, Tlie_1562, Tlie_1564, Tlie_1834; 3-isopropylmalate/(R)-2-methylmalate dehydratase small subunit: Tlie_0139, Tlie_1563, Tlie_1565, Tlie_1833.
4. D-erythro-3-Methylmalate => 2-Oxobutanoate. 2-Oxobutanoate + CO2 + NADH + H+ <=> D-erythro-3-Methylmalate + NAD+ (R00994, EC 1.1.1.85). Catalysed by 3-isopropylmalate dehydrogenase: Tlie_0138.

[Serine biosynthesis, glycerate-3P => serine (module M00020, partly present)]
1. 3-Phospho-D-glycerate <=> 3-Phosphonooxypyruvate. 3-Phospho-D-glycerate + NAD+ <=> 3-Phosphonooxypyruvate + NADH + H+ (R01513, EC 1.1.1.95). Catalysed by D-3-phosphoglycerate dehydrogenase / 2-oxoglutarate reductase: Tlie_0816.
2. 3-Phosphonooxypyruvate <=> O-Phospho-L-serine. Reaction R04173. No gene is listed for this step.
3. O-Phospho-L-serine => L-Serine. O-Phospho-L-serine + H2O <=> L-Serine + Orthophosphate (R00582, EC 3.1.3.3). Catalysed by phosphoserine phosphatase: Tlie_0817, Tlie_1354.

[Formaldehyde assimilation, ribulose monophosphate pathway (module M00345, partly present)]
1. D-Ribulose 5-phosphate + Formaldehyde <=> D-arabino-Hex-3-ulose 6-phosphate. Reaction R05338. No gene is listed for this step.
2. D-arabino-Hex-3-ulose 6-phosphate <=> D-Fructose 6-phosphate. Reaction R05339. No gene is listed for this step.
3. D-Fructose 6-phosphate <=> D-Fructose 1,6-bisphosphate. ATP + D-Fructose 6-phosphate <=> ADP + D-Fructose 1,6-bisphosphate (R00756, EC 2.7.1.11). Catalysed by 6-phosphofructokinase 1: Tlie_0575.
4. D-Fructose 1,6-bisphosphate <=> D-Glyceraldehyde 3-phosphate. D-Fructose 1,6-bisphosphate <=> Glycerone phosphate + D-Glyceraldehyde 3-phosphate (R01068, EC 4.1.2.13). Catalysed by fructose-bisphosphate aldolase, class II: Tlie_1382.

[Citrate cycle, first carbon oxidation, oxaloacetate => 2-oxoglutarate (module M00010, partly present)]
1. Oxaloacetate + Acetyl-CoA => Citrate. Reaction R00351. No gene is listed for this step.
2. Citrate => Isocitrate. Citrate <=> cis-Aconitate + H2O (R01325, EC 4.2.1.3). Catalysed by aconitate hydratase: Tlie_1677. Then: Isocitrate <=> cis-Aconitate + H2O (R01900, EC 4.2.1.3). Catalysed by aconitate hydratase: Tlie_1677. Alternatively: Citrate <=> Isocitrate (R01324, EC 4.2.1.3). Catalysed by aconitate hydratase: Tlie_1677.
3. Isocitrate => 2-Oxoglutarate. Isocitrate + NADP+ <=> Oxalosuccinate + NADPH + H+ (R01899, EC 1.1.1.42). Catalysed by isocitrate dehydrogenase: Tlie_1678. Then: Oxalosuccinate <=> 2-Oxoglutarate + CO2 (R00268, EC 1.1.1.42). Catalysed by isocitrate dehydrogenase: Tlie_1678. Alternatively: Isocitrate + NADP+ <=> 2-Oxoglutarate + CO2 + NADPH + H+ (R00267, EC 1.1.1.42). Catalysed by isocitrate dehydrogenase: Tlie_1678.

[Further reactions]
* N-Succinyl-LL-2,6-diaminoheptanedioate => LL-2,6-Diaminoheptanedioate. N-Succinyl-LL-2,6-diaminoheptanedioate + H2O <=> Succinate + LL-2,6-Diaminoheptanedioate (R02734, EC 3.5.1.18). Catalysed by succinyl-diaminopimelate desuccinylase: Tlie_0019, Tlie_0337, Tlie_1669.
* L-Threonine => 2-Oxobutanoate. L-Threonine <=> 2-Oxobutanoate + Ammonia (R00996, EC 4.3.1.19). Catalysed by threonine dehydratase: Tlie_1156, Tlie_1881.
* L-Methionine => S-Adenosyl-L-methionine. Orthophosphate + Diphosphate + S-Adenosyl-L-methionine <=> ATP + L-Methionine + H2O (R00177, EC 2.5.1.6). Catalysed by S-adenosylmethionine synthetase: Tlie_0687.
* (S)-1-Pyrroline-5-carboxylate => L-Proline. L-Proline + NADP+ <=> (S)-1-Pyrroline-5-carboxylate + NADPH + H+ (R01251, EC 1.5.1.2). Catalysed by pyrroline-5-carboxylate reductase: Tlie_1454.
* Prephenate => Phenylpyruvate. Prephenate <=> Phenylpyruvate + H2O + CO2 (R01373, EC 4.2.1.51). Catalysed by chorismate mutase / prephenate dehydratase: Tlie_1838.
* Phenylpyruvate => L-Phenylalanine. L-Phenylalanine + 2-Oxoglutarate <=> Phenylpyruvate + L-Glutamate (R00694, EC 2.6.1.1, 2.6.1.9). Catalysed by aspartate aminotransferase: Tlie_1179, Tlie_1476; histidinol-phosphate aminotransferase: Tlie_0286, Tlie_0837, Tlie_1054, Tlie_1793.
* L-Arogenate => L-Phenylalanine. L-Arogenate <=> L-Phenylalanine + H2O + CO2 (R00691, EC 4.2.1.51). Catalysed by chorismate mutase / prephenate dehydratase: Tlie_1838.
* D-Ribose 5-phosphate => 5-Phospho-alpha-D-ribose 1-diphosphate. ATP + D-Ribose 5-phosphate <=> AMP + 5-Phospho-alpha-D-ribose 1-diphosphate (R01049, EC 2.7.6.1). Catalysed by ribose-phosphate pyrophosphokinase: Tlie_0768.
* 3-Methyl-2-oxobutanoic acid => alpha-Isopropylmalate. alpha-Isopropylmalate + CoA <=> Acetyl-CoA + 3-Methyl-2-oxobutanoic acid + H2O (R01213, EC 2.3.3.13). Catalysed by 2-isopropylmalate synthase: Tlie_0141.
* alpha-Isopropylmalate => (2R,3S)-3-Isopropylmalate. (2R,3S)-3-Isopropylmalate <=> alpha-Isopropylmalate (R10170, EC 4.2.1.33). Catalysed by 3-isopropylmalate/(R)-2-methylmalate dehydratase large subunit: Tlie_0140, Tlie_1562, Tlie_1564, Tlie_1834; 3-isopropylmalate/(R)-2-methylmalate dehydratase small subunit: Tlie_0139, Tlie_1563, Tlie_1565, Tlie_1833.
* (2R,3S)-3-Isopropylmalate => 4-Methyl-2-oxopentanoate. (2R,3S)-3-Isopropylmalate + NAD+ <=> 4-Methyl-2-oxopentanoate + CO2 + NADH + H+ (R10052, EC 1.1.1.85). Catalysed by 3-isopropylmalate dehydrogenase: Tlie_0138.
* L-Aspartate <=> Oxaloacetate. L-Aspartate + 2-Oxoglutarate <=> Oxaloacetate + L-Glutamate (R00355, EC 2.6.1.1). Catalysed by aspartate aminotransferase: Tlie_1179, Tlie_1476.
* L-Glutamate => L-Glutamine. ATP + L-Glutamate + Ammonia <=> ADP + Orthophosphate + L-Glutamine (R00253, EC 6.3.1.2). Catalysed by glutamine synthetase: Tlie_1318.
* L-Threonine <=> Glycine. L-Threonine <=> Glycine + Acetaldehyde (R00751, EC 4.1.2.48). Catalysed by threonine aldolase: Tlie_0423.
* Glycine <=> L-Serine. 5,10-Methylenetetrahydrofolate + Glycine + H2O <=> Tetrahydrofolate + L-Serine (R00945, EC 2.1.2.1). Catalysed by glycine hydroxymethyltransferase: Tlie_1480, Tlie_1733.
* L-Serine => Pyruvate. L-Serine <=> Pyruvate + Ammonia (R00220, EC 4.3.1.17, 4.3.1.19). Catalysed by L-serine dehydratase: Tlie_0059, Tlie_0060, Tlie_1580; threonine dehydratase: Tlie_1156, Tlie_1881.
* (S)-1-Pyrroline-5-carboxylate => L-Proline. L-Proline + NAD+ <=> (S)-1-Pyrroline-5-carboxylate + NADH + H+ (R01248, EC 1.5.1.2). Catalysed by pyrroline-5-carboxylate reductase: Tlie_1454.
* O-Phospho-L-serine => L-Cysteine. O-Phospho-L-serine + Hydrogen sulfide <=> L-Cysteine + Orthophosphate (R07274, EC 2.5.1.47). Catalysed by cysteine synthase: Tlie_0367, Tlie_1671, Tlie_1732.
* L-Histidinol => L-Histidine. L-Histidinol + 2 NAD+ + H2O <=> L-Histidine + 2 NADH + 2 H+ (R01158, EC 1.1.1.23). Catalysed by histidinol dehydrogenase: Tlie_0836.
* L-Leucine <=> 4-Methyl-2-oxopentanoate. L-Leucine + 2-Oxoglutarate <=> 4-Methyl-2-oxopentanoate + L-Glutamate (R01090, EC 2.6.1.42). Catalysed by branched-chain amino acid aminotransferase: Tlie_1705, Tlie_1706.

[Modules complete in this genome]
* Valine/isoleucine biosynthesis, pyruvate => valine / 2-oxobutanoate => isoleucine (M00019)
* Cysteine biosynthesis, serine => cysteine (M00021)
* Tryptophan biosynthesis, chorismate => tryptophan (M00023)
* Lysine biosynthesis, mediated by LysW, 2-aminoadipate => lysine (M00031)
* Glycolysis, core module involving three-carbon compounds (M00002)
* PRPP biosynthesis, ribose-5P => PRPP (M00005)
* Pentose phosphate pathway, non-oxidative phase, fructose-6P => ribose-5P (M00007)
* Threonine biosynthesis, aspartate => homoserine => threonine (M00018)
* Isoleucine biosynthesis, threonine => 2-oxobutanoate => isoleucine (M00570)
* Leucine biosynthesis, 2-oxoisovalerate => 2-oxoisocaproate (M00432)
* Arginine biosynthesis, ornithine => arginine (M00844)
